aerobic respiration I (cytochrome c) in an organism or community that the file does not name
Subsystem of MAGs_co_1157 (ParkinsonLab/ChickenGIT_modeling), a genome-scale metabolic model of an organism or community that the file does not name. It holds 6 reactions and 1 gene.

1. fumarate reductase (rxn08527_c0), EC 1.3.5.1
   Fumarate + Menaquinol 8 -> Succinate + Menaquinone 8  (cytosol)
   Genes: MAGs_co_1157_fna2_53408_54991

2. fumarate reductase complex (i.e. FRD, involved in anaerobic respiration, repressed in aerobic respiration) (rxn09272_c0), EC 1.3.5.1
   Succinate + Ubiquinone-8 -> Fumarate + Ubiquinol-8  (cytosol)
   Genes: MAGs_co_1157_fna2_53408_54991

3. fumarate reductase (rxn08528_c0), EC 1.3.5.1
   Fumarate + 2-Demethylmenaquinol 8 -> Succinate + 2-Demethylmenaquinone 8  (cytosol)
   Genes: MAGs_co_1157_fna2_53408_54991

4. Succinic dehydrogenase (rxn09417_c0), EC 1.3.5.1
   Succinate + Ubiquinone-6 -> Fumarate + Ubiquinol-6  (cytosol)
   Genes: MAGs_co_1157_fna2_53408_54991

5. succinate dehydrogenase (menaquinol 7:0 proton) (rxn13706_c0), EC 1.3.5.1
   Fumarate [cytosol] + mql7 [extracellular space] <-> Succinate [cytosol] + Menaquinone 7 [extracellular space]
   Genes: MAGs_co_1157_fna2_53408_54991

6. succinate dehydrogenase (methylmenaquinol 7: 0proton) (rxn13707_c0), EC 1.3.5.1
   Fumarate [cytosol] + methymenaquinol 7 [extracellular space] -> Succinate [cytosol] + methylmenaquinone 7 [extracellular space]
   Genes: MAGs_co_1157_fna2_53408_54991